Cardiolipin Biosynthesis CL(10:0/16:0/19:0/i-22:0) (SMP0178214)

Organism: Homo sapiens
Category: Metabolite Pathway / Metabolic

Description
Cardiolipin (CL) is an important component of the inner mitochondrial membrane where it constitutes about 20% of the total lipid composition. It is essential for the optimal function of numerous enzymes that are involved in mitochondrial energy metabolism (Wikipedia). Cardiolipin biosynthesis occurs mainly in the mitochondria, but there also exists an alternative synthesis route for CDP-diacylglycerol that takes place in the endoplasmic reticulum. This second route may supplement this pathway. All membrane-localized enzymes are coloured dark green in the image. First, dihydroxyacetone phosphate (or glycerone phosphate) from glycolysis is used by the cytosolic enzyme glycerol-3-phosphate dehydrogenase [NAD(+)] to synthesize sn-glycerol 3-phosphate. Second, the mitochondrial outer membrane enzyme glycerol-3-phosphate acyltransferase esterifies an acyl-group to the sn-1 position of sn-glycerol 3-phosphate to form 1-acyl-sn-glycerol 3-phosphate (lysophosphatidic acid or LPA). Third, the enzyme 1-acyl-sn-glycerol-3-phosphate acyltransferase converts LPA into phosphatidic acid (PA or 1,2-diacyl-sn-glycerol 3-phosphate) by esterifying an acyl-group to the sn-2 position of the glycerol backbone. PA is then transferred to the inner mitochondrial membrane to continue cardiolipin synthesis. Fourth, magnesium-dependent phosphatidate cytidylyltransferase catalyzes the conversion of PA into CDP-diacylglycerol. Fifth, CDP-diacylglycerol--glycerol-3-phosphate 3-phosphatidyltransferase synthesizes phosphatidylglycerophosphate (PGP). Sixth, phosphatidylglycerophosphatase and protein-tyrosine phosphatase dephosphorylates PGP to form phosphatidylglycerol (PG). Last, cardiolipin synthase catalyzes the synthesis of cardiolipin by transferring a phosphatidyl group from a second CDP-diacylglycerol to PG. It requires a divalent metal cation cofactor.

References
PMID 16678169, PMID 21173190, PMID 22409430, PMID 18238778, PMID 16460752, PMID 24549054, PMID 7772607, PMID 14702039, PMID 17974005